One subsystem of 161_or_mb1_mdr_rdr_dp_mb2_lib_bz_fix (JorgeAEP/JorgeEspejel_MasterThesis), a genome-scale metabolic model of an organism or community that the file does not name: 3 reactions and 3 genes.
The model file names no subsystems; reactions are grouped by the subsystem or pathway that their identifiers have in BiGG, VMH, KEGG or MetaCyc, so a group may be only a fragment of its pathway.

- ATP + Beta D-Galactose -> ADP + H+ + D-Galactose 6-phosphate in the cytosol. A6PAG2, no gene assigned.
- D-Fructose 1-phosphate <-> Dihydroxyacetone phosphate + D-Glyceraldehyde in the cytosol. D Fructose 1 phosphate D glyceraldehyde 3 phosphate lyase (EC 4.1.2.13), encoded by JKJGDJ_02681.
- GTP + H+ + D-Mannose 1-phosphate -> GDP-D-mannose + Diphosphate in the cytosol. Mannose 1 phosphate guanylyltransferase (EC 2.7.7.13), encoded by JKJGDJ_03647 or JKJGDJ_04492.

Subsystem: Fructose and mannose metabolism